One subsystem of 2702.101 (emmamglass/bacterialvaginosis_interactions), a genome-scale metabolic model of Gardnerella vaginalis: 10 reactions and 6 genes.
The model file names no subsystems; reactions are grouped by the subsystem or pathway that their identifiers have in BiGG, VMH, KEGG or MetaCyc, so a group may be only a fragment of its pathway.
Identifiers like rha:RHA1_ro06665 are KEGG genes, often of other species, which seem to stand in for this genome's matching genes.

reaction | equation | compartment | EC | gene rule | PMID
Aminodeoxychorismate Synthase | L-Glutamine + Chorismate <-> ADC + L-Glutamate | cytosol | 2.6.1.85 | rha:RHA1_ro06665 | -
7,8-dihydrofolate synthetase | Dihydropteroate + ATP + L-Glutamate -> ADP + Phosphate + H+ + Dihydrofolate | cytosol | 6.3.2.12, 6.3.2.17 | gva:HMPREF0424_0464 | -
Gtp 8,9-Hydrolase | H2O + GTP -> Formamidopyrimidine nucleoside triphosphate + H+ | cytosol | 3.5.4.16 | fmo:C4N19_01830 | -
Formamidopyrimidine Nucleoside Triphosphate Amidohydrolase | H2O + Formamidopyrimidine nucleoside triphosphate <-> Formate + 2,5-Diaminopyrimidine nucleoside triphosphate + H+ | cytosol | 3.5.4.16 | fmo:C4N19_01830 | -
2,5-Diaminopyrimidine Nucleoside Triphosphate Mutase | 2,5-Diaminopyrimidine nucleoside triphosphate <-> 2,5-Diamino-6-(5'-triphosphoryl-3',4'-trihydroxy-2'-oxopentyl)- amino-4-oxopyrimidine | cytosol | 3.5.4.16 | fmo:C4N19_01830 | -
2-Amino-4-Hydroxy-6-(Erythro-1,2,3-Trihydroxypropyl) Dihydropteridine Triphosphate Hydrolase | 2,5-Diamino-6-(5'-triphosphoryl-3',4'-trihydroxy-2'-oxopentyl)- amino-4-oxopyrimidine -> 7,8-Dihydroneopterin 3'-triphosphate + H2O | cytosol | 3.5.4.16 | fmo:C4N19_01830 | -
Dihydroneopterin Aldolase | Dihydroneopterin <-> Glycolaldehyde + 6-hydroxymethyl dihydropterin | cytosol | 4.1.2.25 | gvg:HMPREF0421_20443 | -
2-amino-4-hydroxy-6-hydroxymethyldihydropteridine diphosphokinase | 6-hydroxymethyl dihydropterin + ATP <-> 2-Amino-4-hydroxy-6-hydroxymethyl-7-8-dihydropteridinediphosphate + AMP + 2 H+ | cytosol | 2.7.6.3 | gva:HMPREF0424_0664 or gvg:HMPREF0421_20443 | -
(2-amino-4-hydroxy-7,8-dihydropteridin-6-yl)methyl-diphosphate:4-aminobenzoate 2-amino-4-hydroxydihydropteridine-6-methenyltransferase | ABEE + 2-Amino-4-hydroxy-6-hydroxymethyl-7-8-dihydropteridinediphosphate -> PPi + Dihydropteroate | cytosol | 2.5.1.15 | gva:HMPREF0424_0665 | -
2-Amino-4-hydroxy-6-hydroxymethyl-7,8-dihydropteridine:4- | ABEE + 6-hydroxymethyl dihydropterin <-> H2O + Dihydropteroate | cytosol | 2.5.1.15 | gva:HMPREF0424_0665 | -

Genes: rha:RHA1_ro06665, fmo:C4N19_01830, gva:HMPREF0424_0664, gvg:HMPREF0421_20443, gva:HMPREF0424_0464, gva:HMPREF0424_0665

Subsystem: Folate biosynthesis